Glycosphingolipid biosynthesis-lacto and neolacto series in Homo sapiens
Subsystem of model_modified (SysBioChalmers/EnzymeConstrained_humanModels), a genome-scale metabolic model of Homo sapiens. It holds 21 reactions and 16 genes.

- LacCer pool + UDP-N-acetylglucosamine => H+ + lc3Cer + UDP in the cytosol. Lactosylceramide 1, 3-N-Acetyl-Beta-D-Glucosaminyltransferase (EC 2.4.1.206), encoded by B3GNT5.
- lc3Cer + UDP-galactose => H+ + lc4Cer + UDP in the cytosol. Glucosaminylgalactosylglucosylceramide Beta-Galactosyltransferase (EC 2.4.1.86), encoded by B3GALT5.
- lc4Cer + UDP-galactose => G00038 + UDP in the cytosol. HMR_0865 (EC 2.4.1.87), encoded by GBGT1.
- lc3Cer + UDP-galactose => H+ + paragloboside + UDP in the cytosol. HMR 0875 (EC 2.4.1.-), encoded by B4GALT1 or B4GALT2 or B4GALT4 or B4GALT3.
- CMP-N-acetylneuraminate + paragloboside => CMP + H+ + sialyl-3-paragloboside in the cytosol. Neolactotetraosylceramide Alpha-2, 3-Sialyltransferase (EC 2.4.99.10), encoded by ST3GAL6.
- CMP-N-acetylneuraminate + sialyl-3-paragloboside => 3,8-LD1 + CMP + H+ in the cytosol. Alpha-N-Acetylneuraminate Alpha-2, 8-Sialyltransferase (EC 2.4.99.8), encoded by ST8SIA1.
- GDP-L-fucose + sialyl-3-paragloboside => GDP + H+ + IV3NeuAc,III3Fuc-nLc4Cer in the cytosol. 4-Galactosyl-N-Acetylglucosaminide 3-Alpha-L-Fucosyltransferase (EC 2.4.1.152, 2.4.1.-), encoded by FUT4.
- paragloboside + UDP-N-acetylglucosamine => H+ + nLc5Cer + UDP in the cytosol. N-Acetyllactosaminide Beta-1, 3-N-Acetylglucosaminyltransferase (EC 2.4.1.149, 2.4.1.-), encoded by B3GNT2 or B4GAT1 or B3GNT4 or B3GNT3.
- nLc5Cer + UDP-galactose => H+ + nLc6Cer + UDP in the cytosol. HMR 0890 (EC 2.4.1.-), encoded by B4GALT1 or B4GALT2 or B4GALT4 or B4GALT3.
- nLc6Cer + UDP-N-acetylglucosamine => H+ + nLc7Cer + UDP in the cytosol. HMR_0891 (EC 2.4.1.149, 2.4.1.-), encoded by B3GNT2 or B4GAT1 or B3GNT4 or B3GNT3.
- nLc7Cer + UDP-galactose => H+ + nLc8Cer + UDP in the cytosol. HMR_0892 (EC 2.4.1.-), encoded by B3GNT3.
- GDP-L-fucose + nLc8Cer => G00084 + GDP in the cytosol. HMR_0893 (EC 2.4.1.152, 2.4.1.65, 2.4.1.-), encoded by FUT4.
- G00084 + GDP-L-fucose => G00085 + GDP in the cytosol. HMR_0894 (EC 2.4.1.152, 2.4.1.65, 2.4.1.-), encoded by FUT4.
- G00085 + GDP-L-fucose => G00086 + GDP in the cytosol. HMR_0895 (EC 2.4.1.152, 2.4.1.65, 2.4.1.-), encoded by FUT4.
- GDP-L-fucose + nLc6Cer => GDP + H+ + VI2Fuc-nLc6 in the cytosol. HMR_0898 (EC 2.4.1.69), encoded by FUT2.
- GDP-L-fucose + VI2Fuc-nLc6 => G00081 + GDP in the cytosol. HMR_0899 (EC 2.4.1.152, 2.4.1.65, 2.4.1.-), encoded by FUT4.
- G00081 + GDP-L-fucose => G00082 + GDP in the cytosol. HMR_0900 (EC 2.4.1.152, 2.4.1.65, 2.4.1.-), encoded by FUT4.
- nLc6Cer + UDP-N-acetylglucosamine => G00077 + H+ + UDP in the cytosol. HMR 0906 (EC 2.4.1.150), encoded by GCNT2.
- CMP-N-acetylneuraminate + nLc6Cer => CMP + H+ + VI3NeuAc-nLc6Cer in the cytosol. HMR 0910 (EC 2.4.99.10), encoded by ST3GAL6.
- GDP-L-fucose + nLc6Cer => GDP + H+ + III3Fuc-nLc6Cer in the cytosol. 4-Galactosyl-N-Acetylglucosaminide 3-Alpha-L-Fucosyltransferase (EC 2.4.1.152, 2.4.1.65, 2.4.1.-), encoded by FUT4.
- sphingosine + UDP-galactose <=> H+ + psychosine + UDP in the cytosol. UDP-Alpha-D-Galactose:Sphingosine 1-Beta-Galactosyltransferase (EC 2.4.1.23), no gene assigned.